Fatty acid biosynthesis in Ezakiella massiliensis
Subsystem of 1852374.3 (emmamglass/ProbioticsAndWomensHealth), a genome-scale metabolic model of Ezakiella massiliensis. It holds 10 reactions and 2 genes.
The model file names no subsystems; reactions are grouped by the subsystem or pathway that their identifiers have in BiGG, VMH, KEGG or MetaCyc, so a group may be only a fragment of its pathway.
Gene identifiers with a prefix, such as bfm:BP422_17875, appear to be sequence matches in KEGG and can belong to other species.

1. Fatty-Acyl-Acp Hydrolase (N-C8:0) (rxn34727_c), EC 3.1.2.-, 3.1.2.14
   Octanoyl-ACP + H2O <-> octanoate + H+ + ACP  (cytosol)
   Genes: bfm:BP422_17875

2. Fatty-Acyl-Acp Hydrolase (N-C10:0) (rxn34719_c), EC 3.1.2.-, 3.1.2.14
   Decanoyl-ACP + H2O <-> Decanoate + H+ + ACP  (cytosol)
   Genes: bfm:BP422_17875

3. 3.1.2.21-RXN (rxn37968_c), EC 3.1.2.14
   Dodecanoyl-ACP + H2O <-> ddca + H+ + ACP  (cytosol)
   Genes: bfm:BP422_17875

4. (3R)-3-Hydroxypalmitoyl-[acyl-carrier-protein]:NADP+ oxidoreductase (rxn31257_c), EC 1.1.1.100, 2.3.1.85, 2.3.1.86
   R-3-hydroxypalmitoyl-acyl-carrierprotein- + NADP + 2 H+ <-> 3-oxohexadecanoyl-acp + NADPH  (cytosol)
   Genes: tex:Teth514_1808

5. 3-Oxo-Dodecanoyl-[Acyl-Carrier Protein] Reductase (rxn38489_c), EC 1.1.1.100, 2.3.1.85, 2.3.1.86
   D-3-Hydroxydodecanoyl-[acp] + NADP <-> 3-oxododecanoyl-acp + NADPH  (cytosol)
   Genes: tex:Teth514_1808

6. (3R)-3-Hydroxydecanoyl-[acyl-carrier-protein]:NADP+ oxidoreductase (rxn31255_c), EC 1.1.1.100, 2.3.1.85, 2.3.1.86
   (R)-3-Hydroxydecanoyl-[acyl-carrier protein] + NADP <-> 3-oxodecanoyl-acp + NADPH + H+  (cytosol)
   Genes: tex:Teth514_1808

7. (3R)-3-Hydroxybutanoyl-[acyl-carrier protein]:NADP+ oxidoreductase (rxn31254_c), EC 1.1.1.100, 2.3.1.85, 2.3.1.86
   (R)-3-Hydroxybutanoyl-[acyl-carrier protein] + NADP <-> Acetoacetyl-ACP + NADPH  (cytosol)
   Genes: tex:Teth514_1808

8. 3-Oxo-Meristoyl-[Acyl-Carrier Protein] Reductase (rxn38492_c), EC 1.1.1.100, 2.3.1.85, 2.3.1.86
   HMA + NADP <-> 3-oxotetradecanoyl-acp + NADPH  (cytosol)
   Genes: tex:Teth514_1808

9. (3R)-3-Hydroxyoctanoyl-[acyl-carrier-protein]:NADP+ oxidoreductase (rxn31256_c), EC 1.1.1.100, 2.3.1.85, 2.3.1.86
   (R)-3-Hydroxyoctanoyl-[acyl-carrier protein] + NADP <-> 3-oxooctanoyl-acp + NADPH + H+  (cytosol)
   Genes: tex:Teth514_1808

10. 3-Hydroxyhexanoyl-[Acyl-Carrier Protein] Reductase (rxn38484_c), EC 1.1.1.100, 2.3.1.85, 2.3.1.86
   D-3-Hydroxyhexanoyl-[acp] + NADP <-> 3-Oxohexanoyl-[acp] + NADPH  (cytosol)
   Genes: tex:Teth514_1808